One subsystem of KBase model GCF_000014205.1, a genome-scale metabolic model of Streptococcus sanguinis SK36: 17 reactions and 13 genes.
The model file names no subsystems; reactions are grouped by the subsystem or pathway that their identifiers have in BiGG, VMH, KEGG or MetaCyc, so a group may be only a fragment of its pathway.

1. acetyl-CoA:L-serine O-acetyltransferase, EC 2.3.1.30
   Acetyl-CoA + L-Serine → CoA + O-Acetyl-L-serine  (cytosol)
   Genes: SSA_2048
   KEGG R00586

2. O3-acetyl-L-serine:hydrogen-sulfide 2-amino-2-carboxyethyltransferase, EC 2.5.1.47, 2.5.1.65
   H2S + O-Acetyl-L-serine → Acetate + L-Cysteine  (cytosol)
   Genes: SSA_1839
   KEGG R00897

3. O-Acetyl-L-homoserine succinate-lyase (adding cysteine), EC 2.5.1.48
   L-Cysteine + O-Acetyl-L-homoserine ⇌ Acetate + H+ + Cystathionine  (cytosol)
   Genes: SSA_1737
   KEGG R03217

4. L-Cysteine hydrogen-sulfide-lyase (deaminating; pyruvate-forming), EC 4.1.99.1, 4.4.1.1, 4.4.1.28
   H2O + L-Cysteine → NH3 + Pyruvate + H+ + H2S  (cytosol)
   Genes: SSA_1431
   KEGG R00782

5. O4-succinyl-L-homoserine:hydrogen sulfide S-(3-amino-3-carboxypropyl)transferase, EC 2.5.1.-, 2.5.1.48
   H2S + O-Succinyl-L-homoserine → Succinate + Homocysteine  (cytosol)
   Genes: SSA_0855
   KEGG R01288

6. S-Adenosyl-L-methionine:L-homocysteine S-methyltransferase, EC 2.1.1.10
   S-Adenosyl-L-methionine + Homocysteine → S-Adenosyl-homocysteine + L-Methionine + H+  (cytosol)
   Genes: SSA_1096
   KEGG R00650

7. S-Adenosyl-L-homocysteine homocysteinylribohydrolase, EC 3.2.2.9
   H2O + S-Adenosyl-homocysteine ⇌ Adenine + S-Ribosylhomocysteine  (cytosol)
   Genes: SSA_1639
   KEGG R00194

8. Methylthioadenosine methylthioribohydrolase, EC 3.2.2.16, 3.2.2.9
   H2O + 5-Methylthioadenosine ⇌ Adenine + 5-Methylthio-D-ribose  (cytosol)
   Genes: SSA_1639
   KEGG R01401

9. S-Adenosyl-L-homocysteine hydrolase, EC 3.3.1.1
   H2O + S-Adenosyl-homocysteine → Homocysteine + Adenosine  (cytosol)
   KEGG R00192

10. 5-Methyltetrahydropteroyltri-L-glutamate:L-homocysteine S-methyltransferase, EC 2.1.1.14
   Homocysteine + 5-Methyltetrahydropteroyltri-L-glutamate ⇌ L-Methionine + Tetrahydropteroyltri-L-glutamate  (cytosol)
   Genes: SSA_0917 and SSA_0416
   KEGG R04405

11. ATP:L-methionine S-adenosyltransferase, EC 2.5.1.6
   H2O + ATP + L-Methionine → Phosphate + PPi + S-Adenosyl-L-methionine + H+  (cytosol)
   Genes: SSA_1495
   KEGG R00177

12. L-methionine:oxidized-thioredoxin S-oxidoreductase, EC 1.8.4.13, 1.8.4.14
   H2O + L-Methionine + trdox ⇌ L-Methionine S-oxide + trdrd  (cytosol)
   Genes: SSA_0374 and SSA_1118
   KEGG R02025

13. O-acetyl-L-homoserine acetate-lyase (L-homocysteine forming)
   H2S2O3 + O-Acetyl-L-homoserine + trdrd → Acetate + H+ + Sulfite + Homocysteine + trdox  (cytosol)
   Genes: SSA_0855
   KEGG R02026

14. 5-Methyltetrahydrofolate:L-homocysteine S-methyltransferase, EC 2.1.1.13
   Homocysteine + 5-Methyltetrahydrofolate → L-Methionine + Tetrahydrofolate  (cytosol)
   KEGG R00946

15. O-acetyl-L-homoserine:hydrogen sulfide S-(3-amino-3-carboxypropyl)transferase, EC 2.5.1.49, 4.2.99.10
   H2S + O-Acetyl-L-homoserine → Acetate + Homocysteine  (cytosol)
   Genes: SSA_0855
   KEGG R01287

16. Succinyl-CoA:L-homoserine O-succinyltransferase, EC 2.3.1.46
   Succinyl-CoA + L-Homoserine → CoA + O-Succinyl-L-homoserine  (cytosol)
   Genes: SSA_1420
   KEGG R01777

17. O-Succinyl-L-homoserine succinate-lyase (deaminating; 2-oxobutanoate-forming), EC 2.5.1.48, 4.3.1.-
   H2O + O-Succinyl-L-homoserine → NH3 + Succinate + H+ + 2-Oxobutyrate  (cytosol)
   Genes: SSA_1737
   KEGG R00999

Subsystem: Cysteine and methionine metabolism